Lactobacillus plantarum strain RI-266 (Tjmoutinho/Lactobacillus): Geraniol degradation
Organism: Lactiplantibacillus plantarum
3 reactions and 1 gene.
The model file names no subsystems; reactions are grouped by the subsystem or pathway that their identifiers have in BiGG, VMH, KEGG or MetaCyc, so a group may be only a fragment of its pathway.

1. rxn07875 (rxn07875_c), EC 1.2.1.-, 1.2.1.86
   H2O + NAD + Geranial ⇌ NADH + 2 H+ + Geranic acid  (cytosol)
   Genes: 1590_._371_._peg_._617

2. rxn07876 (rxn07876_c), EC 1.2.1.-
   H2O + NAD + (R)-(+)-Citronellal ⇌ NADH + 2 H+ + Citronellate  (cytosol)
   Genes: 1590_._371_._peg_._617

3. rxn07885 (rxn07885_c), EC 1.2.1.-
   H2O + NAD + (S)-(-)-Citronellal ⇌ NADH + 2 H+ + Citronellate  (cytosol)
   Genes: 1590_._371_._peg_._617